Organism: Mus musculus
Category: Metabolic
Propagated by homology from PW025444

Summary
A triglyceride (TG, triacylglycerol, TAG, or triacylglyceride) is an ester derived from glycerol and three fatty acids. Triglycerides are the main constituents of body fat in humans and other animals, as well as vegetable fat. They are also present in the blood to enable the bidirectional transference of adipose fat and blood glucose from the liver, and are a major component of human skin oils (Wikipedia). De novo biosynthesis of triglycerides is also known as the phosphatidic acid pathway, and it is mainly associated with the liver and adipose tissue. All membrane-localized enzymes are coloured dark green in the image. First, dihydroxyacetone phosphate (or glycerone phosphate) from glycolysis is used by the cytosolic enzyme glycerol-3-phosphate dehydrogenase [NAD(+)] to synthesize sn-glycerol 3-phosphate. Second, the mitochondrial outer membrane enzyme glycerol-3-phosphate acyltransferase esterifies an acyl-group to the sn-1 position of sn-glycerol 3-phosphate to form 1-acyl-sn-glycerol 3-phosphate (lysophosphatidic acid or LPA). The next three steps are localized to the endoplasmic reticulum membrane. The enzyme 1-acyl-sn-glycerol-3-phosphate acyltransferase converts LPA into phosphatidic acid (1,2-diacyl-sn-glycerol 3-phosphate) by esterifying an acyl-group to the sn-2 position of the glycerol backbone. Next, magnesium-dependent phosphatidate phosphatase catalyzes the conversion of phosphatidic acid into diacylglycerol. Last, the enzyme diacylglycerol O-acyltransferase synthesizes triacylglycerol from diacylglycerol and a fatty acyl-CoA.

Steps
1. NADH + Dihydroxyacetone phosphate + Hydrogen Ion => NAD + Glycerol 3-phosphate; catalysed by Glycerol-3-phosphate dehydrogenase [NAD(+)], cytoplasmic (Gpd1)
2. gamma-Linolenoyl-CoA + Glycerol 3-phosphate => Coenzyme A + LPA(18:3(6Z,9Z,12Z)/0:0); catalysed by Glycerol-3-phosphate acyltransferase 1, mitochondrial (Gpam)
3. Transport: LPA(18:3(6Z,9Z,12Z)/0:0) [Mitochondrial Outer Membrane] => LPA(18:3(6Z,9Z,12Z)/0:0) [Endoplasmic Reticulum Membrane]
4. LPA(18:3(6Z,9Z,12Z)/0:0) + Erucoyl-CoA => Coenzyme A + PA(18:3(6Z,9Z,12Z)/22:1(13Z)); catalysed by 1-acyl-sn-glycerol-3-phosphate acyltransferase beta (Agpat2)
5. Water + PA(18:3(6Z,9Z,12Z)/22:1(13Z)) => DG(18:3(6Z,9Z,12Z)/22:1(13Z)/0:0) + Phosphate; catalysed by Phosphatidate phosphatase LPIN1 (Lpin1)
6. DG(18:3(6Z,9Z,12Z)/22:1(13Z)/0:0) + Docosadienoyl-CoA => Coenzyme A + TG(18:3(6Z,9Z,12Z)/22:1(13Z)/22:2(13Z,16Z)); catalysed by Diacylglycerol O-acyltransferase 1 (Dgat1)

Linked pathways
Glycolysis via Dihydroxyacetone phosphate

Proteins
Diacylglycerol O-acyltransferase 1 (Dgat1, Q9Z2A7); Glycerol-3-phosphate acyltransferase 1, mitochondrial (Gpam, Q61586); Phosphatidate phosphatase LPIN1 (Lpin1, Q91ZP3); 1-acyl-sn-glycerol-3-phosphate acyltransferase beta (Agpat2, Q8K3K7); Glycerol-3-phosphate dehydrogenase [NAD(+)], cytoplasmic (Gpd1, P13707)

Metabolites
Coenzyme A; DG(18:3(6Z,9Z,12Z)/22:1(13Z)/0:0); Dihydroxyacetone phosphate; Docosadienoyl-CoA; Erucoyl-CoA; Glycerol 3-phosphate; Hydrogen Ion; LPA(18:3(6Z,9Z,12Z)/0:0); NAD; NADH; PA(18:3(6Z,9Z,12Z)/22:1(13Z)); Phosphate; TG(18:3(6Z,9Z,12Z)/22:1(13Z)/22:2(13Z,16Z)); Water; gamma-Linolenoyl-CoA

Pathway: De Novo Triacylglycerol Biosynthesis TG(18:3(6Z,9Z,12Z)/22:1(13Z)/22:2(13Z,16Z)) (SMP0067036, PW068046)